N-Glycan biosynthesis in Clostridium stercorarium subsp. stercorarium (strain ATCC 35414 / DSM 8532 / NCIMB 11754)
Subsystem of Path2Models BMID000000142700, a genome-scale metabolic model of Clostridium stercorarium subsp. stercorarium (strain ATCC 35414 / DSM 8532 / NCIMB 11754). It holds 1 reaction and 1 gene.
The model assigns no subsystems; reactions are grouped by the KEGG pathway of their KEGG reaction, so a group may be only a fragment of its pathway. Arrows are two-way because the pipeline did not curate directions.

1. GDPmannose:dolichyl-phosphate O-beta-D-mannosyltransferase (MNXR59218_i), EC 2.4.1.83
   H(+) + GDP-alpha-D-mannose + Dolichyl phosphate <-> Dolichyl phosphate D-mannose + GDP(2-)  (intracellular)
   Genes: Clst_1372